# DNA replication - Chlamydia trachomatis E/SW3
KEGG pathway ces03030
Organism: Chlamydia trachomatis E/SW3 (Prokaryotes > Bacteria > Chlamydiota > Chlamydia)
Derived from the reference map by orthology, which does not show that the pathway is active here.
Class: Genetic Information Processing > Replication and repair

Genes
dnaQ (ESW3_2631): DNA polymerase III, epsilon chain [K02342; EC 2.7.7.7]
dnaQ2 (ESW3_5461): DNA polymerase III, epsilon chain [K02342; EC 2.7.7.7]
dnaE (ESW3_5551): DNA polymerase III alpha subunit [K02337; EC 2.7.7.7]
dnaX (ESW3_1881): DNA polymerase III subunit gamma/tau [K02343; EC 2.7.7.7]
dnaX_1 (ESW3_3381): DNA polymerase III subunit gamma/tau [K02343; EC 2.7.7.7]
ESW3_0481: conserved hypothetical protein [K02340; EC 2.7.7.7]
dnaN (ESW3_0761): DNA polymerase III, beta chain [K02338; EC 2.7.7.7]
dnaB (ESW3_5071): replicative DNA helicase [K02314; EC 5.6.2.3]
dnaG (ESW3_8061): DNA primase [K02316; EC 2.7.7.101]
ssb (ESW3_0451): single-strand DNA binding protein [K03111]
rnhB (ESW3_0291): ribonuclease HII [K03470; EC 3.1.26.4]
rnhC (ESW3_0081): ribonuclease HIII [K03471; EC 3.1.26.4]
dnlJ (ESW3_1471): NAD-dependent DNA ligase [K01972; EC 6.5.1.2]
